Cardiolipin Biosynthesis CL(20:2(11Z,14Z)/18:1(9Z)/18:0/18:4(6Z,9Z,12Z,15Z)) (PW242293)

Organism: Homo sapiens
Category: Metabolic

Reactions among these elements:
1. Dihydroxyacetone phosphate + NADH => Glycerol 3-phosphate + NAD; catalysed by Glycerol-3-phosphate dehydrogenase [NAD(+)], cytoplasmic (GPD1)
2. Eicosadienoyl-CoA + Glycerol 3-phosphate => Coenzyme A + LysoPA(20:2(11Z,14Z)/0:0); catalysed by Glycerol-3-phosphate acyltransferase (GPAM)

Proteins:
Glycerol-3-phosphate dehydrogenase [NAD(+)], cytoplasmic (GPD1, P21695); 1-Acyl-sn-glycerol-3-phosphate acyltransferase epsilon (AGPAT5, Q9NUQ2); Phosphatidate cytidylyltransferase 2 (CDS2, O95674); CDP-diacylglycerol--glycerol-3-phosphate 3-phosphatidyltransferase, mitochondrial (PGS1, Q32NB8); Phosphatidylglycerophosphatase and protein-tyrosine phosphatase 1 (PTPMT1, Q8WUK0); Cardiolipin synthase (CRLS1, Q9UJA2); Glycerol-3-phosphate acyltransferase

Genes in the diagram:
GPAM

Metabolites:
Coenzyme A; Cytidine monophosphate; Cytidine triphosphate; Dihydroxyacetone phosphate; Eicosadienoyl-CoA; Glycerol 3-phosphate; Hydrogen Ion; LysoPA(20:2(11Z,14Z)/0:0); NAD; NADH; Oleoyl-CoA; PA(20:2(11Z,14Z)/18:1(9Z)); PG(16:0/16:0); Phosphate; Pyrophosphate; Water

Summary:
Cardiolipin (CL) is an important component of the inner mitochondrial membrane where it constitutes about 20% of the total lipid composition. It is essential for the optimal function of numerous enzymes that are involved in mitochondrial energy metabolism (Wikipedia). Cardiolipin biosynthesis occurs mainly in the mitochondria, but there also exists an alternative synthesis route for CDP-diacylglycerol that takes place in the endoplasmic reticulum. This second route may supplement this pathway. All membrane-localized enzymes are coloured dark green in the image. First, dihydroxyacetone phosphate (or glycerone phosphate) from glycolysis is used by the cytosolic enzyme glycerol-3-phosphate dehydrogenase [NAD(+)] to synthesize sn-glycerol 3-phosphate. Second, the mitochondrial outer membrane enzyme glycerol-3-phosphate acyltransferase esterifies an acyl-group to the sn-1 position of sn-glycerol 3-phosphate to form 1-acyl-sn-glycerol 3-phosphate (lysophosphatidic acid or LPA). Third, the enzyme 1-acyl-sn-glycerol-3-phosphate acyltransferase converts LPA into phosphatidic acid (PA or 1,2-diacyl-sn-glycerol 3-phosphate) by esterifying an acyl-group to the sn-2 position of the glycerol backbone. PA is then transferred to the inner mitochondrial membrane to continue cardiolipin synthesis. Fourth, magnesium-dependent phosphatidate cytidylyltransferase catalyzes the conversion of PA into CDP-diacylglycerol. Fifth, CDP-diacylglycerol--glycerol-3-phosphate 3-phosphatidyltransferase synthesizes phosphatidylglycerophosphate (PGP). Sixth, phosphatidylglycerophosphatase and protein-tyrosine phosphatase dephosphorylates PGP to form phosphatidylglycerol (PG). Last, cardiolipin synthase catalyzes the synthesis of cardiolipin by transferring a phosphatidyl group from a second CDP-diacylglycerol to PG. It requires a divalent metal cation cofactor.

References:
PMID 16678169, PMID 21173190, PMID 22409430, PMID 16460752